EMBL GEMs Actinomyces neuii subsp neuii DSM 8576: Fatty acid activation
Organism: Actinomyces neuii subsp neuii DSM 8576
4 reactions and 4 genes.
The model file names no subsystems; reactions are grouped by the subsystem or pathway that their identifiers have in BiGG, VMH, KEGG or MetaCyc, so a group may be only a fragment of its pathway.

1. Fatty acid  CoA ligase  hexadecanoate (FACOAL160), EC 6.2.1.3
   ATP + CoA + Hexadecanoate (n-C16:0) => AMP + Palmitoyl-CoA (n-C16:0CoA) + Diphosphate  (cytosol)
   Genes: WP_024331445.1 or WP_024331501.1 or WP_024331527.1 or WP_024331599.1

2. Fatty acid  CoA ligase  hexadecenoate (FACOAL161)
   ATP + CoA + Hexadecenoate (n-C16:1) => AMP + Hexadecenoyl-CoA (n-C16:1CoA) + Diphosphate  (cytosol)
   Genes: WP_024331501.1 or WP_024331527.1

3. Fatty acid  CoA ligase  octadecenoate (FACOAL181)
   ATP + CoA + Octadecenoate (n-C18:1) => AMP + Octadecenoyl-CoA (n-C18:1CoA) + Diphosphate  (cytosol)
   Genes: WP_024331501.1 or WP_024331527.1

4. Fatty-acid--CoA ligase (octanoate) (FACOAL80), EC 6.2.1.3
   ATP + CoA + Octanoate (n-C8:0) => AMP + Octanoyl-CoA (n-C8:0CoA) + Diphosphate  (cytosol)

Genes: WP_024331445.1, WP_024331501.1, WP_024331527.1, WP_024331599.1